AGORA2 Staphylococcus aureus subsp aureus 58 424: Beta-alanine metabolism
Organism: Staphylococcus aureus subsp aureus 58 424
4 reactions and 3 genes.

reaction | equation | compartment | EC | gene rule | PMID
Aminobutyraldehyde Dehydrogenase | 4-Aminobutanal + H2O + NAD+ → 4-Aminobutanoate + 2 H+ + NADH | cytosol | 1.2.1.-, 1.2.1.19, 1.2.1.3 | SCAG_RS17650 or SCAG_RS18535 | -
4-Aminobutyraldehyde:nad[c]+ oxidoreductase | 4-Aminobutanal + H2O + NADP+ ⇌ 4-Aminobutanoate + 2 H+ + NADPH | cytosol | 1.2.1.3 | SCAG_RS18535 or SCAG_RS17650 | -
Aspartate 1-Decarboxylase | L-aspartate + H+ → beta-alanine + CO2 | cytosol | 4.1.1.11, 4.1.1.15 | 585144.3.73.peg | -
Beta-Aminopropion Aldehyde:NAD+ Oxidoreductase | beta-Aminopropion aldehyde + H2O + NAD+ → beta-alanine + 2 H+ + NADH | cytosol | - | SCAG_RS17650 or SCAG_RS18535 | -

Genes: SCAG_RS17650, SCAG_RS18535, 585144.3.73.peg